ecModel_batch (SysBioChalmers/EnzymeConstrained_humanModels): Glycerophospholipid metabolism (part 1 of 2)
Organism: Homo sapiens
326 reactions and 73 genes.

1. HMR_7597
   alkyl-glycerone-3-phosphate + fatty acid-LD-TG2 pool → 2-acyl-1-alkyl-sn-glycero-3-phosphate + H2O  (cytosol)

2. HMR_7601, EC 1.14.99.19
   1-alkyl-2-acylglycerophosphoethanolamine + H+ + NADPH + O2 → 2 H2O + NADP+ + O-1-alk-1-enyl-2-acyl-sn-glycero-3-phosphoethanolamine  (cytosol)

3. (arm)
   ATP + glycerol → pmet_HMR_0448  (mitochondria)
   Genes: GK5 or GK

4. (No1)
   pmet_HMR_0448 [mitochondria] + 1.6633e-07 prot_Q6ZS86 [extracellular] → ADP [mitochondria] + H+ [mitochondria] + sn-glycerol-3-phosphate [mitochondria]
   Genes: GK5

5. (arm)
   acyl-CoA-CL pool + sn-glycerol-3-phosphate → pmet_HMR_0579  (mitochondria)
   Genes: GPAM or GPAT3 or GPAT4

6. (No1)
   0.0030259 prot_Q9HCL2 [extracellular] + pmet_HMR_0579 [mitochondria] → 1-acylglycerol-3P-CL pool [mitochondria] + CoA [mitochondria]
   Genes: GPAM

7. (arm)
   1-acylglycerol-3P-CL pool + acyl-CoA-CL pool → pmet_HMR_0580  (mitochondria)
   Genes: ABHD5 or AGPAT5 or AGPAT3 or AGPAT2 or MBOAT1 or LCLAT1 or AGPAT1

8. (No1)
   1.4172e-07 prot_Q8WTS1 [extracellular] + pmet_HMR_0580 [mitochondria] → CoA [mitochondria] + phosphatidate-CL pool [mitochondria]
   Genes: ABHD5

9. (arm)
   CTP + H+ + phosphatidate-CL pool → pmet_HMR_0581  (mitochondria)
   Genes: CDS2 or CDS1

10. (No1)
   pmet_HMR_0581 [mitochondria] + 3.1141e-05 prot_O95674 [extracellular] → CDP-diacylglycerol-CL pool [mitochondria] + PPi [mitochondria]
   Genes: CDS2

11. (No1)
   CDP-diacylglycerol-CL pool [mitochondria] + sn-glycerol-3-phosphate [mitochondria] + 2.3148e-05 prot_Q32NB8 [extracellular] → CMP [mitochondria] + PGP-CL pool [mitochondria]
   Genes: PGS1

12. HMR_0584, EC 3.1.3.27
   H2O + PGP-CL pool → PG-CL pool + Pi  (mitochondria)

13. (No1)
   CDP-diacylglycerol-CL pool [mitochondria] + PG-CL pool [mitochondria] + 67.7507 prot_Q9UJA2 [extracellular] → CL pool [mitochondria] + CMP [mitochondria]
   Genes: CRLS1

14. (No2)
   pmet_HMR_0581 [mitochondria] + 3.1141e-05 prot_Q92903 [extracellular] → CDP-diacylglycerol-CL pool [mitochondria] + PPi [mitochondria]
   Genes: CDS1

15. (No2)
   1.4172e-07 prot_Q9NUQ2 [extracellular] + pmet_HMR_0580 [mitochondria] → CoA [mitochondria] + phosphatidate-CL pool [mitochondria]
   Genes: AGPAT5

16. (No3)
   1.4172e-07 prot_Q9NRZ7 [extracellular] + pmet_HMR_0580 [mitochondria] → CoA [mitochondria] + phosphatidate-CL pool [mitochondria]
   Genes: AGPAT3

17. (No4)
   1.4172e-07 prot_O15120 [extracellular] + pmet_HMR_0580 [mitochondria] → CoA [mitochondria] + phosphatidate-CL pool [mitochondria]
   Genes: AGPAT2

18. (No5)
   1.4172e-07 prot_Q6ZNC8 [extracellular] + pmet_HMR_0580 [mitochondria] → CoA [mitochondria] + phosphatidate-CL pool [mitochondria]
   Genes: MBOAT1

19. (No6)
   1.4172e-07 prot_Q6UWP7 [extracellular] + pmet_HMR_0580 [mitochondria] → CoA [mitochondria] + phosphatidate-CL pool [mitochondria]
   Genes: LCLAT1

20. (No7)
   1.4172e-07 prot_Q99943 [extracellular] + pmet_HMR_0580 [mitochondria] → CoA [mitochondria] + phosphatidate-CL pool [mitochondria]
   Genes: AGPAT1

21. (No2)
   0.0030259 prot_Q53EU6 [extracellular] + pmet_HMR_0579 [mitochondria] → 1-acylglycerol-3P-CL pool [mitochondria] + CoA [mitochondria]
   Genes: GPAT3

22. (No3)
   0.0030259 prot_Q86UL3 [extracellular] + pmet_HMR_0579 [mitochondria] → 1-acylglycerol-3P-CL pool [mitochondria] + CoA [mitochondria]
   Genes: GPAT4

23. (No2)
   pmet_HMR_0448 [mitochondria] + 1.6633e-07 prot_P32189 [extracellular] → ADP [mitochondria] + H+ [mitochondria] + sn-glycerol-3-phosphate [mitochondria]
   Genes: GK

24. (arm)
   ATP + glycerol → pmet_HMR_0450  (cytosol)
   Genes: GK5 or GK

25. (No1)
   1.6633e-07 prot_Q6ZS86 [extracellular] + pmet_HMR_0450 [cytosol] → ADP [cytosol] + H+ [cytosol] + sn-glycerol-3-phosphate [cytosol]
   Genes: GK5

26. (No1)
   sn-glycerol-3-phosphate [cytosol] + ubiquinone [mitochondria] + 8.3417e-06 prot_P43304 [extracellular] → DHAP [cytosol] + ubiquinol [mitochondria]
   Genes: GPD2

27. (No1)
   DHAP [cytosol] + H+ [cytosol] + NADPH [cytosol] + 1.1574e-06 prot_P21695 [extracellular] → NADP+ [cytosol] + sn-glycerol-3-phosphate [cytosol]
   Genes: GPD1

28. (No1)
   FAD [cytosol] + sn-glycerol-3-phosphate [cytosol] + 8.3417e-06 prot_P43304 [extracellular] → DHAP [cytosol] + FADH2 [cytosol]
   Genes: GPD2

29. (arm)
   DHAP + H+ + NADH → pmet_HMR_0479  (cytosol)
   Genes: GPD1L or GPD1

30. (No1)
   pmet_HMR_0479 [cytosol] + 1.1574e-06 prot_Q8N335 [extracellular] → NAD+ [cytosol] + sn-glycerol-3-phosphate [cytosol]
   Genes: GPD1L

31. Phosphatidyl-CMP: Glycerophosphate Phosphatidyltransferase (No1)
   CDP-diacylglycerol-LD-PI pool [cytosol] + sn-glycerol-3-phosphate [cytosol] + 2.3148e-05 prot_Q32NB8 [extracellular] → CMP [cytosol] + H+ [cytosol] + PGP-CL pool [cytosol]
   Genes: PGS1

32. Phosphatidylglycerol Phosphate Phosphatase (Homo Sapiens) (No1)
   H2O [cytosol] + PGP-CL pool [cytosol] + 1.0767e-06 prot_Q8WUK0 [extracellular] → Pi [cytosol] + PG-CL pool [cytosol]
   Genes: PTPMT1

33. Cardiolipin Synthase (Homo Sapiens) (No1)
   CDP-diacylglycerol-LD-PI pool [cytosol] + PG-CL pool [cytosol] + 67.7507 prot_Q9UJA2 [extracellular] → CL pool [cytosol] + CMP [cytosol] + H+ [cytosol]
   Genes: CRLS1

34. (No2)
   1.1574e-06 prot_P21695 [extracellular] + pmet_HMR_0479 [cytosol] → NAD+ [cytosol] + sn-glycerol-3-phosphate [cytosol]
   Genes: GPD1

35. (No2)
   1.6633e-07 prot_P32189 [extracellular] + pmet_HMR_0450 [cytosol] → ADP [cytosol] + H+ [cytosol] + sn-glycerol-3-phosphate [cytosol]
   Genes: GK

36. (arm)
   DHAP + H+ + NADH → pmet_HMR_0481  (peroxisome)
   Genes: GPD1L or GPD1

37. (No1)
   1.1574e-06 prot_Q8N335 [extracellular] + pmet_HMR_0481 [peroxisome] → NAD+ [peroxisome] + sn-glycerol-3-phosphate [peroxisome]
   Genes: GPD1L

38. (No2)
   1.1574e-06 prot_P21695 [extracellular] + pmet_HMR_0481 [peroxisome] → NAD+ [peroxisome] + sn-glycerol-3-phosphate [peroxisome]
   Genes: GPD1

39. (arm)
   1-acylglycerol-3P-LD-PC pool + acyl-CoA-LD-PC pool → pmet_HMR_0589  (cytosol)
   Genes: ABHD5 or AGPAT5 or AGPAT3 or AGPAT2 or MBOAT1 or LCLAT1 or AGPAT1

40. (No1)
   1.4172e-07 prot_Q8WTS1 [extracellular] + pmet_HMR_0589 [cytosol] → CoA [cytosol] + phosphatidate-LD-PC pool [cytosol]
   Genes: ABHD5

41. (arm)
   H2O + phosphatidate-LD-PC pool → pmet_HMR_0597  (cytosol)
   Genes: PLPP1 or LPIN2 or PLPPR2 or LPIN3 or LPIN1 or PLPP2 or PLPP5 or PLPP3

42. (No1)
   7.8468e-07 prot_O14494 [extracellular] + pmet_HMR_0597 [cytosol] → 1,2-diacylglycerol-LD-PC pool [cytosol] + Pi [cytosol]
   Genes: PLPP1

43. (arm)
   1,2-diacylglycerol-LD-PC pool + CDP-choline + H+ → pmet_HMR_0625  (cytosol)
   Genes: CHPT1 or CEPT1

44. (No1)
   0.99562 prot_Q8WUD6 [extracellular] + pmet_HMR_0625 [cytosol] → CMP [cytosol] + PC-LD pool [cytosol]
   Genes: CHPT1

45. (No1)
   PC-LD pool [cytosol] + serine [cytosol] + 0.00033333 prot_P48651 [extracellular] → choline [cytosol] + PS-LD pool [cytosol]
   Genes: PTDSS1

46. (arm)
   ATP + choline → pmet_HMR_0636  (cytosol)
   Genes: CHKB or CHKA

47. (No1)
   pmet_HMR_0636 [cytosol] + 3.6155e-06 prot_Q9Y259 [extracellular] → ADP [cytosol] + H+ [cytosol] + phosphocholine [cytosol]
   Genes: CHKB

48. (No1)
   CTP [cytosol] + H+ [cytosol] + phosphocholine [cytosol] + 8.3417e-06 prot_P49585 [extracellular] → CDP-choline [cytosol] + PPi [cytosol]
   Genes: PCYT1A

49. (arm)
   1,2-diacylglycerol-bile-PC pool + CDP-choline + H+ → pmet_HMR_0468  (cytosol)
   Genes: CHPT1 or CEPT1

50. (No1)
   pmet_HMR_0468 [cytosol] + 0.99562 prot_Q8WUD6 [extracellular] → bile-PC pool [cytosol] + CMP [cytosol]
   Genes: CHPT1

51. (No2)
   0.0046975 prot_Q9Y6K0 [extracellular] + pmet_HMR_0468 [cytosol] → bile-PC pool [cytosol] + CMP [cytosol]
   Genes: CEPT1

52. (No2)
   pmet_HMR_0636 [cytosol] + 3.6155e-06 prot_P35790 [extracellular] → ADP [cytosol] + H+ [cytosol] + phosphocholine [cytosol]
   Genes: CHKA

53. (No1)
   H+ [cytosol] + PS-LD pool [cytosol] + 0.0052083 prot_Q9UG56 [extracellular] → CO2 [cytosol] + PE-LD pool [cytosol]
   Genes: PISD

54. (No1)
   PE-LD pool [cytosol] + serine [cytosol] + 0.00033333 prot_Q9BVG9 [extracellular] → ethanolamine [cytosol] + PS-LD pool [cytosol]
   Genes: PTDSS2

55. (arm)
   ATP + ethanolamine → pmet_HMR_0648  (cytosol)
   Genes: CHKB or CHKA or ETNK1

56. (No1)
   5.1071e-06 prot_Q9Y259 [extracellular] + pmet_HMR_0648 [cytosol] → ADP [cytosol] + ethanolamine-phosphate [cytosol] + H+ [cytosol]
   Genes: CHKB

57. (No1)
   CTP [cytosol] + ethanolamine-phosphate [cytosol] + H+ [cytosol] + 0.0011111 prot_Q99447 [extracellular] → CDP-ethanolamine [cytosol] + PPi [cytosol]
   Genes: PCYT2

58. (arm)
   1,2-diacylglycerol-LD-PE pool + CDP-ethanolamine → pmet_HMR_0614  (cytosol)
   Genes: CEPT1 or SELENOI

59. (No1)
   0.0046975 prot_Q9Y6K0 [extracellular] + pmet_HMR_0614 [cytosol] → CMP [cytosol] + PE-LD pool [cytosol]
   Genes: CEPT1

60. (arm)
   H2O + PE-LD pool → pmet_HMR_0642  (cytosol)
   Genes: PLD1 or PLD3 or PLD2

61. (No1)
   0.00029869 prot_Q13393 [extracellular] + pmet_HMR_0642 [cytosol] → ethanolamine [cytosol] + phosphatidate-LD-PE pool [cytosol]
   Genes: PLD1

62. (arm)
   H2O + phosphatidate-LD-PE pool → pmet_HMR_0598  (cytosol)
   Genes: PLPP1 or LPIN2 or PLPPR2 or LPIN3 or LPIN1 or PLPP2 or PLPP5 or PLPP3

63. (No1)
   7.8468e-07 prot_O14494 [extracellular] + pmet_HMR_0598 [cytosol] → 1,2-diacylglycerol-LD-PE pool [cytosol] + Pi [cytosol]
   Genes: PLPP1

64. (No2)
   7.8468e-07 prot_Q92539 [extracellular] + pmet_HMR_0598 [cytosol] → 1,2-diacylglycerol-LD-PE pool [cytosol] + Pi [cytosol]
   Genes: LPIN2

65. (No3)
   7.8468e-07 prot_Q96GM1 [extracellular] + pmet_HMR_0598 [cytosol] → 1,2-diacylglycerol-LD-PE pool [cytosol] + Pi [cytosol]
   Genes: PLPPR2

66. (No4)
   7.8468e-07 prot_Q9BQK8 [extracellular] + pmet_HMR_0598 [cytosol] → 1,2-diacylglycerol-LD-PE pool [cytosol] + Pi [cytosol]
   Genes: LPIN3

67. (No5)
   7.8468e-07 prot_Q14693 [extracellular] + pmet_HMR_0598 [cytosol] → 1,2-diacylglycerol-LD-PE pool [cytosol] + Pi [cytosol]
   Genes: LPIN1

68. (No6)
   7.8468e-07 prot_O43688 [extracellular] + pmet_HMR_0598 [cytosol] → 1,2-diacylglycerol-LD-PE pool [cytosol] + Pi [cytosol]
   Genes: PLPP2

69. (No7)
   7.8468e-07 prot_Q8NEB5 [extracellular] + pmet_HMR_0598 [cytosol] → 1,2-diacylglycerol-LD-PE pool [cytosol] + Pi [cytosol]
   Genes: PLPP5

70. (No8)
   7.8468e-07 prot_O14495 [extracellular] + pmet_HMR_0598 [cytosol] → 1,2-diacylglycerol-LD-PE pool [cytosol] + Pi [cytosol]
   Genes: PLPP3

71. (No2)
   0.00029869 prot_Q8IV08 [extracellular] + pmet_HMR_0642 [cytosol] → ethanolamine [cytosol] + phosphatidate-LD-PE pool [cytosol]
   Genes: PLD3

72. (No3)
   0.00029869 prot_O14939 [extracellular] + pmet_HMR_0642 [cytosol] → ethanolamine [cytosol] + phosphatidate-LD-PE pool [cytosol]
   Genes: PLD2

73. (arm)
   H2O + PE-LD pool → pmet_HMR_0643  (cytosol)
   Genes: PLA2G4A or PLA2G12A or PLA2G4F or JMJD7-PLA2G4B or PLAAT3 or PLA2G6 or PLA2G2A or PLA2G4B

74. (No1)
   1.3275e-08 prot_P47712 [extracellular] + pmet_HMR_0643 [cytosol] → 1-acyl-PE pool [cytosol] + fatty acid-LD-PE pool [cytosol]
   Genes: PLA2G4A

75. (arm)
   1-acyl-PE pool + acyl-CoA-LD-PE pool → pmet_HMR_0644  (cytosol)
   Genes: LPCAT2 or LPCAT3 or LPCAT1 or LPCAT4

76. (No1)
   0.00038389 prot_Q7L5N7 [extracellular] + pmet_HMR_0644 [cytosol] → CoA [cytosol] + PE-LD pool [cytosol]
   Genes: LPCAT2

77. (No1)
   PE-LD pool [cytosol] + SAM [cytosol] + 9.7012e-06 prot_Q9UBM1 [extracellular] → PE-NME-LD pool [cytosol] + SAH [cytosol]
   Genes: PEMT

78. (No1)
   PE-NME-LD pool [cytosol] + SAM [cytosol] + 9.7012e-06 prot_Q9UBM1 [extracellular] → H+ [cytosol] + PPE-NME2-LD pool [cytosol] + SAH [cytosol]
   Genes: PEMT

79. (No1)
   H+ [cytosol] + PPE-NME2-LD pool [cytosol] + SAM [cytosol] + 9.7012e-06 prot_Q9UBM1 [extracellular] → PC-LD pool [cytosol] + SAH [cytosol]
   Genes: PEMT

80. (arm)
   H2O + PC-LD pool → pmet_HMR_0629  (cytosol)
   Genes: PLD1 or PLD3 or PLD2 or PLD6

81. (No1)
   pmet_HMR_0629 [cytosol] + 0.00029869 prot_Q13393 [extracellular] → choline [cytosol] + phosphatidate-LD-PC pool [cytosol]
   Genes: PLD1

82. (No2)
   pmet_HMR_0629 [cytosol] + 0.00029869 prot_Q8IV08 [extracellular] → choline [cytosol] + phosphatidate-LD-PC pool [cytosol]
   Genes: PLD3

83. (No3)
   pmet_HMR_0629 [cytosol] + 0.00029869 prot_O14939 [extracellular] → choline [cytosol] + phosphatidate-LD-PC pool [cytosol]
   Genes: PLD2

84. (No4)
   pmet_HMR_0629 [cytosol] + 2.2011e-08 prot_Q8N2A8 [extracellular] → choline [cytosol] + phosphatidate-LD-PC pool [cytosol]
   Genes: PLD6

85. (arm)
   H2O + PC-LD pool → pmet_HMR_0630  (cytosol)
   Genes: PLA2G4A or PLA2G12A or PLA2G4F or JMJD7-PLA2G4B or PLAAT3 or PLA2G6 or PLA2G2A or PLA2G4B

86. (No1)
   1.3275e-08 prot_P47712 [extracellular] + pmet_HMR_0630 [cytosol] → 2-lysolecithin pool [cytosol] + fatty acid-LD-PC pool [cytosol]
   Genes: PLA2G4A

87. (arm)
   2-lysolecithin pool + acyl-CoA-LD-PC pool → pmet_HMR_0632  (cytosol)
   Genes: LPCAT2 or LPCAT3 or LPCAT1 or LPCAT4

88. (No1)
   0.00038389 prot_Q7L5N7 [extracellular] + pmet_HMR_0632 [cytosol] → CoA [cytosol] + PC-LD pool [cytosol]
   Genes: LPCAT2

89. (No1)
   cholesterol [cytosol] + PC-LD pool [cytosol] + 3.3102e-06 prot_P04180 [extracellular] → 2-lysolecithin pool [cytosol] + cholesterol-ester pool [cytosol]
   Genes: LCAT

90. (arm)
   2-lysolecithin pool + H2O → pmet_HMR_0633  (cytosol)
   Genes: LYPLA2 or PNPLA6 or PLA2G15 or PLA2G4A or LYPLA1 or PNPLA8 or CLCF1

91. (No1)
   pmet_HMR_0633 [cytosol] + 1.5964e-07 prot_O95372 [extracellular] → fatty acid-LD-PC pool [cytosol] + sn-glycerol-3-PC [cytosol]
   Genes: LYPLA2

92. (No1)
   H2O [cytosol] + sn-glycerol-3-PC [cytosol] + 1.2626e-06 prot_Q9NPB8 [extracellular] → choline [cytosol] + H+ [cytosol] + sn-glycerol-3-phosphate [cytosol]
   Genes: GPCPD1

93. Glycerophosphocholine Phosphodiesterase (No1)
   H2O [cytosol] + sn-glycerol-3-PC [cytosol] + 1.2626e-06 prot_Q9NPB8 [extracellular] → choline [cytosol] + H+ [cytosol] + Glycerol 2-Phosphate [cytosol]
   Genes: GPCPD1

94. (No2)
   pmet_HMR_0633 [cytosol] + 4.6962e-06 prot_Q8IY17 [extracellular] → fatty acid-LD-PC pool [cytosol] + sn-glycerol-3-PC [cytosol]
   Genes: PNPLA6

95. (No3)
   1.4172e-07 prot_Q8NCC3 [extracellular] + pmet_HMR_0633 [cytosol] → fatty acid-LD-PC pool [cytosol] + sn-glycerol-3-PC [cytosol]
   Genes: PLA2G15

96. (No4)
   1.3275e-08 prot_P47712 [extracellular] + pmet_HMR_0633 [cytosol] → fatty acid-LD-PC pool [cytosol] + sn-glycerol-3-PC [cytosol]
   Genes: PLA2G4A

97. (No5)
   pmet_HMR_0633 [cytosol] + 1.5964e-07 prot_O75608 [extracellular] → fatty acid-LD-PC pool [cytosol] + sn-glycerol-3-PC [cytosol]
   Genes: LYPLA1

98. (No6)
   pmet_HMR_0633 [cytosol] + 4.6962e-06 prot_Q9NP80 [extracellular] → fatty acid-LD-PC pool [cytosol] + sn-glycerol-3-PC [cytosol]
   Genes: PNPLA8

99. (No7)
   pmet_HMR_0633 [cytosol] + 1.3275e-08 prot_Q9UBD9 [extracellular] → fatty acid-LD-PC pool [cytosol] + sn-glycerol-3-PC [cytosol]
   Genes: CLCF1

100. Lysophospholipase (No1)
   2-lysolecithin pool [cytosol] + H2O [cytosol] + 1.3275e-08 prot_P47712 [extracellular] → H+ [cytosol] + sn-glycerol-3-PC [cytosol] + R Total [cytosol]
   Genes: PLA2G4A

101. (No2)
   0.00038389 prot_Q6P1A2 [extracellular] + pmet_HMR_0632 [cytosol] → CoA [cytosol] + PC-LD pool [cytosol]
   Genes: LPCAT3

102. (No3)
   0.00038389 prot_Q8NF37 [extracellular] + pmet_HMR_0632 [cytosol] → CoA [cytosol] + PC-LD pool [cytosol]
   Genes: LPCAT1

103. (No4)
   0.00038389 prot_Q643R3 [extracellular] + pmet_HMR_0632 [cytosol] → CoA [cytosol] + PC-LD pool [cytosol]
   Genes: LPCAT4

104. (No2)
   1.3275e-08 prot_Q9BZM1 [extracellular] + pmet_HMR_0630 [cytosol] → 2-lysolecithin pool [cytosol] + fatty acid-LD-PC pool [cytosol]
   Genes: PLA2G12A

105. (No3)
   1.3275e-08 prot_Q68DD2 [extracellular] + pmet_HMR_0630 [cytosol] → 2-lysolecithin pool [cytosol] + fatty acid-LD-PC pool [cytosol]
   Genes: PLA2G4F

106. (No4)
   0.00025253 prot_P53816 [extracellular] + pmet_HMR_0630 [cytosol] → 2-lysolecithin pool [cytosol] + fatty acid-LD-PC pool [cytosol]
   Genes: PLAAT3

107. (No5)
   1.3275e-08 prot_O60733 [extracellular] + pmet_HMR_0630 [cytosol] → 2-lysolecithin pool [cytosol] + fatty acid-LD-PC pool [cytosol]
   Genes: PLA2G6

108. (No6)
   1.3275e-08 prot_P14555 [extracellular] + pmet_HMR_0630 [cytosol] → 2-lysolecithin pool [cytosol] + fatty acid-LD-PC pool [cytosol]
   Genes: PLA2G2A

109. (No7)
   1.3275e-08 prot_P0C869 [extracellular] + pmet_HMR_0630 [cytosol] → 2-lysolecithin pool [cytosol] + fatty acid-LD-PC pool [cytosol]
   Genes: PLA2G4B

110. (No2)
   0.00038389 prot_Q6P1A2 [extracellular] + pmet_HMR_0644 [cytosol] → CoA [cytosol] + PE-LD pool [cytosol]
   Genes: LPCAT3

111. (No3)
   0.00038389 prot_Q8NF37 [extracellular] + pmet_HMR_0644 [cytosol] → CoA [cytosol] + PE-LD pool [cytosol]
   Genes: LPCAT1

112. (No4)
   0.00038389 prot_Q643R3 [extracellular] + pmet_HMR_0644 [cytosol] → CoA [cytosol] + PE-LD pool [cytosol]
   Genes: LPCAT4

113. (arm)
   1-acyl-PE pool + H+ + H2O → pmet_HMR_0645  (cytosol)
   Genes: LYPLA2 or PNPLA6 or PLA2G15 or PLA2G4A or LYPLA1 or PNPLA8 or CLCF1

114. (No1)
   1.5964e-07 prot_O95372 [extracellular] + pmet_HMR_0645 [cytosol] → fatty acid-LD-PE pool [cytosol] + sn-glycerol-3-PE [cytosol]
   Genes: LYPLA2

115. (No1)
   H2O [cytosol] + sn-glycerol-3-PE [cytosol] + 1.2626e-06 prot_Q9NPB8 [extracellular] → ethanolamine [cytosol] + H+ [cytosol] + sn-glycerol-3-phosphate [cytosol]
   Genes: GPCPD1

116. (No2)
   4.6962e-06 prot_Q8IY17 [extracellular] + pmet_HMR_0645 [cytosol] → fatty acid-LD-PE pool [cytosol] + sn-glycerol-3-PE [cytosol]
   Genes: PNPLA6

117. (No3)
   1.4172e-07 prot_Q8NCC3 [extracellular] + pmet_HMR_0645 [cytosol] → fatty acid-LD-PE pool [cytosol] + sn-glycerol-3-PE [cytosol]
   Genes: PLA2G15

118. (No4)
   1.3275e-08 prot_P47712 [extracellular] + pmet_HMR_0645 [cytosol] → fatty acid-LD-PE pool [cytosol] + sn-glycerol-3-PE [cytosol]
   Genes: PLA2G4A

119. (No5)
   1.5964e-07 prot_O75608 [extracellular] + pmet_HMR_0645 [cytosol] → fatty acid-LD-PE pool [cytosol] + sn-glycerol-3-PE [cytosol]
   Genes: LYPLA1

120. (No6)
   4.6962e-06 prot_Q9NP80 [extracellular] + pmet_HMR_0645 [cytosol] → fatty acid-LD-PE pool [cytosol] + sn-glycerol-3-PE [cytosol]
   Genes: PNPLA8

121. (No7)
   1.3275e-08 prot_Q9UBD9 [extracellular] + pmet_HMR_0645 [cytosol] → fatty acid-LD-PE pool [cytosol] + sn-glycerol-3-PE [cytosol]
   Genes: CLCF1

122. (No2)
   1.3275e-08 prot_Q9BZM1 [extracellular] + pmet_HMR_0643 [cytosol] → 1-acyl-PE pool [cytosol] + fatty acid-LD-PE pool [cytosol]
   Genes: PLA2G12A

123. (No3)
   1.3275e-08 prot_Q68DD2 [extracellular] + pmet_HMR_0643 [cytosol] → 1-acyl-PE pool [cytosol] + fatty acid-LD-PE pool [cytosol]
   Genes: PLA2G4F

124. (No4)
   0.00025253 prot_P53816 [extracellular] + pmet_HMR_0643 [cytosol] → 1-acyl-PE pool [cytosol] + fatty acid-LD-PE pool [cytosol]
   Genes: PLAAT3

125. (No5)
   1.3275e-08 prot_O60733 [extracellular] + pmet_HMR_0643 [cytosol] → 1-acyl-PE pool [cytosol] + fatty acid-LD-PE pool [cytosol]
   Genes: PLA2G6

126. (No6)
   1.3275e-08 prot_P14555 [extracellular] + pmet_HMR_0643 [cytosol] → 1-acyl-PE pool [cytosol] + fatty acid-LD-PE pool [cytosol]
   Genes: PLA2G2A

127. (No7)
   1.3275e-08 prot_P0C869 [extracellular] + pmet_HMR_0643 [cytosol] → 1-acyl-PE pool [cytosol] + fatty acid-LD-PE pool [cytosol]
   Genes: PLA2G4B

128. (No2)
   0.0046975 prot_Q9C0D9 [extracellular] + pmet_HMR_0614 [cytosol] → CMP [cytosol] + PE-LD pool [cytosol]
   Genes: SELENOI

129. (arm)
   1,2-diacylglycerol-LD-PS pool + CDP-ethanolamine → pmet_HMR_0615  (cytosol)
   Genes: CEPT1 or SELENOI

130. (No1)
   0.0046975 prot_Q9Y6K0 [extracellular] + pmet_HMR_0615 [cytosol] → CMP [cytosol] + H+ [cytosol] + PE-PS-LD pool [cytosol]
   Genes: CEPT1

131. (No1)
   CO2 [cytosol] + PE-PS-LD pool [cytosol] + 0.0052083 prot_Q9UG56 [extracellular] → PS-LD pool [cytosol]
   Genes: PISD

132. (arm)
   H2O + PS-LD pool → pmet_HMR_0660  (cytosol)
   Genes: PLD1 or PLD3 or PLD2

133. (No1)
   0.00029869 prot_Q13393 [extracellular] + pmet_HMR_0660 [cytosol] → phosphatidate-LD-PS pool [cytosol] + serine [cytosol]
   Genes: PLD1

134. (arm)
   H2O + phosphatidate-LD-PS pool → pmet_HMR_0599  (cytosol)
   Genes: PLPP1 or LPIN2 or PLPPR2 or LPIN3 or LPIN1 or PLPP2 or PLPP5 or PLPP3

135. (No1)
   7.8468e-07 prot_O14494 [extracellular] + pmet_HMR_0599 [cytosol] → 1,2-diacylglycerol-LD-PS pool [cytosol] + Pi [cytosol]
   Genes: PLPP1

136. (No2)
   7.8468e-07 prot_Q92539 [extracellular] + pmet_HMR_0599 [cytosol] → 1,2-diacylglycerol-LD-PS pool [cytosol] + Pi [cytosol]
   Genes: LPIN2

137. (No3)
   7.8468e-07 prot_Q96GM1 [extracellular] + pmet_HMR_0599 [cytosol] → 1,2-diacylglycerol-LD-PS pool [cytosol] + Pi [cytosol]
   Genes: PLPPR2

138. (No4)
   7.8468e-07 prot_Q9BQK8 [extracellular] + pmet_HMR_0599 [cytosol] → 1,2-diacylglycerol-LD-PS pool [cytosol] + Pi [cytosol]
   Genes: LPIN3

139. (No5)
   7.8468e-07 prot_Q14693 [extracellular] + pmet_HMR_0599 [cytosol] → 1,2-diacylglycerol-LD-PS pool [cytosol] + Pi [cytosol]
   Genes: LPIN1

140. (No6)
   7.8468e-07 prot_O43688 [extracellular] + pmet_HMR_0599 [cytosol] → 1,2-diacylglycerol-LD-PS pool [cytosol] + Pi [cytosol]
   Genes: PLPP2

141. (No7)
   7.8468e-07 prot_Q8NEB5 [extracellular] + pmet_HMR_0599 [cytosol] → 1,2-diacylglycerol-LD-PS pool [cytosol] + Pi [cytosol]
   Genes: PLPP5

142. (No8)
   7.8468e-07 prot_O14495 [extracellular] + pmet_HMR_0599 [cytosol] → 1,2-diacylglycerol-LD-PS pool [cytosol] + Pi [cytosol]
   Genes: PLPP3

143. (No2)
   0.00029869 prot_Q8IV08 [extracellular] + pmet_HMR_0660 [cytosol] → phosphatidate-LD-PS pool [cytosol] + serine [cytosol]
   Genes: PLD3

144. (No3)
   0.00029869 prot_O14939 [extracellular] + pmet_HMR_0660 [cytosol] → phosphatidate-LD-PS pool [cytosol] + serine [cytosol]
   Genes: PLD2

145. (No2)
   0.0046975 prot_Q9C0D9 [extracellular] + pmet_HMR_0615 [cytosol] → CMP [cytosol] + H+ [cytosol] + PE-PS-LD pool [cytosol]
   Genes: SELENOI

146. (No2)
   5.1071e-06 prot_P35790 [extracellular] + pmet_HMR_0648 [cytosol] → ADP [cytosol] + ethanolamine-phosphate [cytosol] + H+ [cytosol]
   Genes: CHKA

147. (No3)
   pmet_HMR_0648 [cytosol] + 1.7361 prot_Q9HBU6 [extracellular] → ADP [cytosol] + ethanolamine-phosphate [cytosol] + H+ [cytosol]
   Genes: ETNK1

148. (No2)
   0.0046975 prot_Q9Y6K0 [extracellular] + pmet_HMR_0625 [cytosol] → CMP [cytosol] + PC-LD pool [cytosol]
   Genes: CEPT1

149. (No2)
   7.8468e-07 prot_Q92539 [extracellular] + pmet_HMR_0597 [cytosol] → 1,2-diacylglycerol-LD-PC pool [cytosol] + Pi [cytosol]
   Genes: LPIN2

150. (No3)
   7.8468e-07 prot_Q96GM1 [extracellular] + pmet_HMR_0597 [cytosol] → 1,2-diacylglycerol-LD-PC pool [cytosol] + Pi [cytosol]
   Genes: PLPPR2

151. (No4)
   7.8468e-07 prot_Q9BQK8 [extracellular] + pmet_HMR_0597 [cytosol] → 1,2-diacylglycerol-LD-PC pool [cytosol] + Pi [cytosol]
   Genes: LPIN3

152. (No5)
   7.8468e-07 prot_Q14693 [extracellular] + pmet_HMR_0597 [cytosol] → 1,2-diacylglycerol-LD-PC pool [cytosol] + Pi [cytosol]
   Genes: LPIN1

153. (No6)
   7.8468e-07 prot_O43688 [extracellular] + pmet_HMR_0597 [cytosol] → 1,2-diacylglycerol-LD-PC pool [cytosol] + Pi [cytosol]
   Genes: PLPP2

154. (No7)
   7.8468e-07 prot_Q8NEB5 [extracellular] + pmet_HMR_0597 [cytosol] → 1,2-diacylglycerol-LD-PC pool [cytosol] + Pi [cytosol]
   Genes: PLPP5

155. (No8)
   7.8468e-07 prot_O14495 [extracellular] + pmet_HMR_0597 [cytosol] → 1,2-diacylglycerol-LD-PC pool [cytosol] + Pi [cytosol]
   Genes: PLPP3

156. (No2)
   1.4172e-07 prot_Q9NUQ2 [extracellular] + pmet_HMR_0589 [cytosol] → CoA [cytosol] + phosphatidate-LD-PC pool [cytosol]
   Genes: AGPAT5

157. (No3)
   1.4172e-07 prot_Q9NRZ7 [extracellular] + pmet_HMR_0589 [cytosol] → CoA [cytosol] + phosphatidate-LD-PC pool [cytosol]
   Genes: AGPAT3

158. (No4)
   1.4172e-07 prot_O15120 [extracellular] + pmet_HMR_0589 [cytosol] → CoA [cytosol] + phosphatidate-LD-PC pool [cytosol]
   Genes: AGPAT2

159. (No5)
   1.4172e-07 prot_Q6ZNC8 [extracellular] + pmet_HMR_0589 [cytosol] → CoA [cytosol] + phosphatidate-LD-PC pool [cytosol]
   Genes: MBOAT1

160. (No6)
   1.4172e-07 prot_Q6UWP7 [extracellular] + pmet_HMR_0589 [cytosol] → CoA [cytosol] + phosphatidate-LD-PC pool [cytosol]
   Genes: LCLAT1

161. (No7)
   1.4172e-07 prot_Q99943 [extracellular] + pmet_HMR_0589 [cytosol] → CoA [cytosol] + phosphatidate-LD-PC pool [cytosol]
   Genes: AGPAT1

162. (arm)
   1-acylglycerol-3P-LD-PE pool + acyl-CoA-LD-PE pool → pmet_HMR_0590  (cytosol)
   Genes: ABHD5 or AGPAT5 or AGPAT3 or AGPAT2 or MBOAT1 or LCLAT1 or AGPAT1

163. (No1)
   1.4172e-07 prot_Q8WTS1 [extracellular] + pmet_HMR_0590 [cytosol] → CoA [cytosol] + phosphatidate-LD-PE pool [cytosol]
   Genes: ABHD5

164. (No2)
   1.4172e-07 prot_Q9NUQ2 [extracellular] + pmet_HMR_0590 [cytosol] → CoA [cytosol] + phosphatidate-LD-PE pool [cytosol]
   Genes: AGPAT5

165. (No3)
   1.4172e-07 prot_Q9NRZ7 [extracellular] + pmet_HMR_0590 [cytosol] → CoA [cytosol] + phosphatidate-LD-PE pool [cytosol]
   Genes: AGPAT3

166. (No4)
   1.4172e-07 prot_O15120 [extracellular] + pmet_HMR_0590 [cytosol] → CoA [cytosol] + phosphatidate-LD-PE pool [cytosol]
   Genes: AGPAT2

167. (No5)
   1.4172e-07 prot_Q6ZNC8 [extracellular] + pmet_HMR_0590 [cytosol] → CoA [cytosol] + phosphatidate-LD-PE pool [cytosol]
   Genes: MBOAT1

168. (No6)
   1.4172e-07 prot_Q6UWP7 [extracellular] + pmet_HMR_0590 [cytosol] → CoA [cytosol] + phosphatidate-LD-PE pool [cytosol]
   Genes: LCLAT1

169. (No7)
   1.4172e-07 prot_Q99943 [extracellular] + pmet_HMR_0590 [cytosol] → CoA [cytosol] + phosphatidate-LD-PE pool [cytosol]
   Genes: AGPAT1

170. (arm)
   1-acylglycerol-3P-LD-PS pool + acyl-CoA-LD-PS pool → pmet_HMR_0591  (cytosol)
   Genes: ABHD5 or AGPAT5 or AGPAT3 or AGPAT2 or MBOAT1 or LCLAT1 or AGPAT1

171. (No1)
   1.4172e-07 prot_Q8WTS1 [extracellular] + pmet_HMR_0591 [cytosol] → CoA [cytosol] + phosphatidate-LD-PS pool [cytosol]
   Genes: ABHD5

172. (No2)
   1.4172e-07 prot_Q9NUQ2 [extracellular] + pmet_HMR_0591 [cytosol] → CoA [cytosol] + phosphatidate-LD-PS pool [cytosol]
   Genes: AGPAT5

173. (No3)
   1.4172e-07 prot_Q9NRZ7 [extracellular] + pmet_HMR_0591 [cytosol] → CoA [cytosol] + phosphatidate-LD-PS pool [cytosol]
   Genes: AGPAT3

174. (No4)
   1.4172e-07 prot_O15120 [extracellular] + pmet_HMR_0591 [cytosol] → CoA [cytosol] + phosphatidate-LD-PS pool [cytosol]
   Genes: AGPAT2

175. (No5)
   1.4172e-07 prot_Q6ZNC8 [extracellular] + pmet_HMR_0591 [cytosol] → CoA [cytosol] + phosphatidate-LD-PS pool [cytosol]
   Genes: MBOAT1

176. (No6)
   1.4172e-07 prot_Q6UWP7 [extracellular] + pmet_HMR_0591 [cytosol] → CoA [cytosol] + phosphatidate-LD-PS pool [cytosol]
   Genes: LCLAT1

177. (No7)
   1.4172e-07 prot_Q99943 [extracellular] + pmet_HMR_0591 [cytosol] → CoA [cytosol] + phosphatidate-LD-PS pool [cytosol]
   Genes: AGPAT1